A KEGG organism pathway
Organism: Corynebacterium pseudotuberculosis Cp162 (Prokaryotes > Bacteria > Actinomycetota > Corynebacterium)
Projected from a reference pathway through KEGG orthologs, so not all of it need apply to this organism.

Reaction sequence 1:
(1) beta-D-Glucose 6-phosphate <=> D-Glucono-1,5-lactone 6-phosphate. beta-D-Glucose 6-phosphate + NADP+ <=> D-Glucono-1,5-lactone 6-phosphate + NADPH + H+ (R02736, EC 1.1.1.363, 1.1.1.49). Catalysed by glucose-6-phosphate 1-dehydrogenase: CP162_05580. Alternatively: beta-D-Glucose 6-phosphate + NAD+ <=> D-Glucono-1,5-lactone 6-phosphate + NADH + H+ (R10907, EC 1.1.1.363). Catalysed by glucose-6-phosphate 1-dehydrogenase: CP162_05580.
(2) D-Glucono-1,5-lactone 6-phosphate <=> 6-Phospho-D-gluconate. D-Glucono-1,5-lactone 6-phosphate + H2O <=> 6-Phospho-D-gluconate (R02035, EC 3.1.1.31). Catalysed by 6-phosphogluconolactonase: pgl (CP162_05570).
(3) 6-Phospho-D-gluconate <=> D-Ribulose 5-phosphate. 6-Phospho-D-gluconate + NADP+ <=> D-Ribulose 5-phosphate + CO2 + NADPH + H+ (R01528, EC 1.1.1.44). Catalysed by 6-phosphogluconate dehydrogenase: gndA (CP162_06050). Alternatively: 6-Phospho-D-gluconate + NAD+ <=> D-Ribulose 5-phosphate + CO2 + NADH + H+ (R10221, EC 1.1.1.343). Catalysed by 6-phosphogluconate dehydrogenase: gndA.
(4) D-Ribulose 5-phosphate <=> D-Xylulose 5-phosphate (R01529, EC 5.1.3.1). Catalysed by ribulose-phosphate 3-epimerase: rpe (CP162_05495).
(5) From the product of step 3: D-Ribulose 5-phosphate <=> D-Ribose 5-phosphate. D-Ribose 5-phosphate <=> D-Ribulose 5-phosphate (R01056, EC 5.3.1.6). Catalysed by ribose 5-phosphate isomerase B: CP162_08190.
(6) D-Ribose 5-phosphate + D-Xylulose 5-phosphate <=> Sedoheptulose 7-phosphate + D-Glyceraldehyde 3-phosphate. Sedoheptulose 7-phosphate + D-Glyceraldehyde 3-phosphate <=> D-Ribose 5-phosphate + D-Xylulose 5-phosphate (R01641, EC 2.2.1.1). Catalysed by transketolase: CP162_05590.
(7) Sedoheptulose 7-phosphate + D-Glyceraldehyde 3-phosphate <=> D-Erythrose 4-phosphate + D-Fructose 6-phosphate (R08575, EC 2.2.1.2). Catalysed by transaldolase: tal (CP162_05585).
(8) D-Erythrose 4-phosphate + D-Xylulose 5-phosphate <=> D-Fructose 6-phosphate + D-Glyceraldehyde 3-phosphate. D-Fructose 6-phosphate + D-Glyceraldehyde 3-phosphate <=> D-Erythrose 4-phosphate + D-Xylulose 5-phosphate (R01067, EC 2.2.1.1). Catalysed by transketolase: CP162_05590.
(9) D-Fructose 6-phosphate <=> alpha-D-Glucose 6-phosphate. alpha-D-Glucose 6-phosphate <=> D-Fructose 6-phosphate (R13199, EC 5.3.1.9). Catalysed by glucose-6-phosphate isomerase: CP162_03270.
(10) alpha-D-Glucose 6-phosphate <=> beta-D-Glucose 6-phosphate (R02739, EC 5.1.3.15, 5.3.1.9). Catalysed by glucose-6-phosphate 1-epimerase: CP162_10675; glucose-6-phosphate isomerase: CP162_03270.

Reaction sequence 2:
(1) Nitrate <=> Nitrite. Nitrite + Acceptor + H2O <=> Nitrate + Reduced acceptor (R00798, EC 1.7.99.-). Catalysed by nitrate reductase / nitrite oxidoreductase, alpha subunit: CP162_02010; nitrate reductase / nitrite oxidoreductase, beta subunit: narH (CP162_02005); nitrate reductase gamma subunit: narI (CP162_01995). Alternatively: Nitrate + Hydroquinone <=> Nitrite + Quinone + H2O (R09497, EC 1.7.5.1). Catalysed by nitrate reductase / nitrite oxidoreductase, alpha subunit: CP162_02010; nitrate reductase / nitrite oxidoreductase, beta subunit: narH; nitrate reductase gamma subunit: narI.
(2) Nitrite <=> Ammonia. Ammonia + 2 H2O + 6 Ferricytochrome c <=> Nitrite + 6 Ferrocytochrome c + 6 H+ (R05712, EC 1.7.2.2). Catalysed by nitrite reductase (cytochrome c-552): CP162_09560; cytochrome c nitrite reductase small subunit: nrfH (CP162_09565).

Reaction sequence 3:
(1) Acetyl-CoA <=> Acetyl phosphate. Acetyl-CoA + Orthophosphate <=> CoA + Acetyl phosphate (R00230, EC 2.3.1.8). Catalysed by phosphate acetyltransferase: CP162_09485.
(2) Acetyl phosphate <=> Acetate. ATP + Acetate <=> ADP + Acetyl phosphate (R00315, EC 2.7.2.1). Catalysed by acetate kinase: CP162_09480.

Reaction sequence 4:
(1) Phosphoenolpyruvate + CO2 <=> Oxaloacetate. Orthophosphate + Oxaloacetate <=> H2O + Phosphoenolpyruvate + CO2 (R00345, EC 4.1.1.31). Catalysed by phosphoenolpyruvate carboxylase: CP162_05560.
(2) Oxaloacetate <=> (S)-Malate. (S)-Malate + NAD+ <=> Oxaloacetate + NADH + H+ (R00342, EC 1.1.1.37). Catalysed by malate dehydrogenase: CP162_08130.

Reaction sequence 5 (genes listed for only part of it):
(1) CO2 + D-Ribulose 1,5-bisphosphate <=> 3-Phospho-D-glycerate. Reaction R00024. No gene is listed for this step.
(2) 3-Phospho-D-glycerate <=> 3-Phospho-D-glyceroyl phosphate. ATP + 3-Phospho-D-glycerate <=> ADP + 3-Phospho-D-glyceroyl phosphate (R01512, EC 2.7.2.3). Catalysed by phosphoglycerate kinase: pgk (CP162_05550).
(3) 3-Phospho-D-glyceroyl phosphate <=> D-Glyceraldehyde 3-phosphate. D-Glyceraldehyde 3-phosphate + Orthophosphate + NAD+ <=> 3-Phospho-D-glyceroyl phosphate + NADH + H+ (R01061, EC 1.2.1.12). Catalysed by glyceraldehyde 3-phosphate dehydrogenase (phosphorylating): CP162_03540, gap (CP162_05545).
(4) D-Glyceraldehyde 3-phosphate <=> Glycerone phosphate (R01015, EC 5.3.1.1). Catalysed by triosephosphate isomerase (TIM): CP162_05555.
(5) D-Glyceraldehyde 3-phosphate + Glycerone phosphate <=> D-Fructose 1,6-bisphosphate. D-Fructose 1,6-bisphosphate <=> Glycerone phosphate + D-Glyceraldehyde 3-phosphate (R01068, EC 4.1.2.13). Catalysed by fructose-bisphosphate aldolase, class II: fbaA (CP162_09625).
(6) D-Fructose 1,6-bisphosphate <=> D-Fructose 6-phosphate. D-Fructose 1,6-bisphosphate + H2O <=> D-Fructose 6-phosphate + Orthophosphate (R00762, EC 3.1.3.11). Catalysed by fructose-1,6-bisphosphatase II: glpX (CP162_03765).
(7) D-Fructose 6-phosphate + D-Glyceraldehyde 3-phosphate <=> D-Erythrose 4-phosphate + D-Xylulose 5-phosphate. Reaction R01067 (CP162_05590), as in step 8 of reaction sequence 1.
(8) D-Erythrose 4-phosphate + Glycerone phosphate <=> Sedoheptulose 1,7-bisphosphate. Sedoheptulose 1,7-bisphosphate <=> Glycerone phosphate + D-Erythrose 4-phosphate (R01829, EC 4.1.2.13). Catalysed by fructose-bisphosphate aldolase, class II: fbaA.
(9) From the product of step 7: D-Erythrose 4-phosphate + D-Fructose 6-phosphate <=> Sedoheptulose 7-phosphate + D-Glyceraldehyde 3-phosphate. Reaction R08575 (tal), as in step 7 of reaction sequence 1.
(10) From the product of step 8: Sedoheptulose 1,7-bisphosphate <=> Sedoheptulose 7-phosphate. Reaction R01845. No gene is listed for this step.
(11) Sedoheptulose 7-phosphate + D-Glyceraldehyde 3-phosphate <=> D-Ribose 5-phosphate + D-Xylulose 5-phosphate. Reaction R01641 (CP162_05590), as in step 6 of reaction sequence 1.
(12) D-Ribose 5-phosphate <=> D-Ribulose 5-phosphate. Reaction R01056 (CP162_08190), as in step 5 of reaction sequence 1.
(13) From the product of step 11: D-Xylulose 5-phosphate <=> D-Ribulose 5-phosphate. Reaction R01529 (rpe), as in step 4 of reaction sequence 1.
(14) D-Ribulose 5-phosphate <=> D-Ribulose 1,5-bisphosphate. Reaction R01523. No gene is listed for this step.

Reaction sequence 6 (genes listed for only part of it):
(1) Acetyl-CoA <=> Pyruvate. Reaction R01196 or R10866. No gene is listed for this step.
(2) Pyruvate <=> Phosphoenolpyruvate. Reaction R00199 or R00206. No gene is listed for this step.
(3) Phosphoenolpyruvate <=> Oxaloacetate. Reaction R00345 (CP162_05560), as in step 1 of reaction sequence 4.
Alternative to steps 2-3: Pyruvate <=> Oxaloacetate. ATP + Pyruvate + HCO3- <=> ADP + Orthophosphate + Oxaloacetate (R00344, EC 6.4.1.1). Catalysed by pyruvate carboxylase: CP162_02590.
(4) Oxaloacetate <=> (S)-Malate. Reaction R00342 (CP162_08130), as in step 2 of reaction sequence 4.
(5) (S)-Malate <=> Fumarate. (S)-Malate <=> Fumarate + H2O (R01082, EC 4.2.1.2). Catalysed by fumarate hydratase, class II: CP162_03760.
(6) Fumarate <=> Succinate. Quinone + Succinate <=> Hydroquinone + Fumarate (R02164, EC 1.3.5.1). Catalysed by succinate dehydrogenase flavoprotein subunit: sdhA (CP162_01345); succinate dehydrogenase iron-sulfur subunit: CP162_01350; succinate dehydrogenase cytochrome b subunit: CP162_01340.
(7) Succinate <=> Succinyl-CoA. Reaction R00405. No gene is listed for this step.
(8) Succinyl-CoA <=> 2-Oxoglutarate. Reaction R01197. No gene is listed for this step.
(9) 2-Oxoglutarate <=> Isocitrate. Isocitrate + NADP+ <=> 2-Oxoglutarate + CO2 + NADPH + H+ (R00267, EC 1.1.1.42). Catalysed by isocitrate dehydrogenase: CP162_02505.
(10) Isocitrate <=> cis-Aconitate. Isocitrate <=> cis-Aconitate + H2O (R01900, EC 4.2.1.3). Catalysed by aconitate hydratase: acnA (CP162_05695).
(11) cis-Aconitate <=> Citrate. Citrate <=> cis-Aconitate + H2O (R01325, EC 4.2.1.3). Catalysed by aconitate hydratase: acnA.
(12) Citrate <=> (3S)-Citryl-CoA. Reaction R01322. No gene is listed for this step.
(13) (3S)-Citryl-CoA <=> Oxaloacetate + Acetyl-CoA. Reaction R00354. No gene is listed for this step.

Reaction sequence 7 (genes listed for only part of it):
(1) Oxaloacetate + Propanoyl-CoA <=> 2-Methylcitrate. Reaction R00931. No gene is listed for this step.
(2) 2-Methylcitrate <=> 2-Methyl-trans-aconitate. Reaction R11263. No gene is listed for this step.
(3) 2-Methyl-trans-aconitate <=> (Z)-But-2-ene-1,2,3-tricarboxylate. Reaction R11264. No gene is listed for this step.
(4) (Z)-But-2-ene-1,2,3-tricarboxylate <=> (2S,3R)-3-Hydroxybutane-1,2,3-tricarboxylate. (2S,3R)-3-Hydroxybutane-1,2,3-tricarboxylate <=> (Z)-But-2-ene-1,2,3-tricarboxylate + H2O (R04425, EC 4.2.1.99). Catalysed by aconitate hydratase A / 2-methylisocitrate dehydratase: acnA.
(5) (2S,3R)-3-Hydroxybutane-1,2,3-tricarboxylate <=> Succinate. Reaction R00409. No gene is listed for this step.
(6) Succinate <=> Fumarate. Reaction R02164 (sdhA, CP162_01350, CP162_01340), as in step 6 of reaction sequence 6.
(7) Fumarate <=> (S)-Malate. Reaction R01082 (CP162_03760), as in step 5 of reaction sequence 6.
(8) (S)-Malate <=> Oxaloacetate. Reaction R00342 (CP162_08130), as in step 2 of reaction sequence 4. Alternatively: (S)-Malate + Quinone <=> Oxaloacetate + Hydroquinone (R00361, EC 1.1.5.4). Catalysed by malate dehydrogenase (quinone): mqo (CP162_04600).

Reaction sequence 8 (genes listed for only part of it):
(1) Nitrate <=> Nitrite. Reaction R00798 (CP162_02010, narH, narI), as in step 1 of reaction sequence 2.
(2) Nitrite <=> Nitric oxide. Nitric oxide + H2O + Ferricytochrome c <=> Nitrite + Ferrocytochrome c + H+ (R00783, EC 1.7.2.1). Catalysed by nitrite reductase (NO-forming): CP162_02990. Alternatively: Nitric oxide + H2O + Oxidized azurin <=> Nitrite + Reduced azurin + H+ (R00785, EC 1.7.2.1). Catalysed by nitrite reductase (NO-forming): CP162_02990.
(3) Nitric oxide <=> Nitrous oxide. 2 Nitric oxide + 2 Ferrocytochrome c + 2 H+ <=> Nitrous oxide + 2 Ferricytochrome c + H2O (R00294, EC 1.7.2.5). Catalysed by nitric oxide reductase subunit B: CP162_00775.
(4) Nitrous oxide <=> Nitrogen. Reaction R02804. No gene is listed for this step.

Further reactions:
Acetyl-CoA <=> Malonyl-CoA. ATP + Acetyl-CoA + HCO3- <=> ADP + Orthophosphate + Malonyl-CoA (R00742, EC 6.4.1.2). Catalysed by acetyl-CoA/propionyl-CoA/long-chain acyl-CoA carboxylase, biotin carboxylase, biotin carboxyl carrier protein: CP162_02605.
Propenoyl-CoA <=> Propanoyl-CoA. Propanoyl-CoA + NADP+ <=> Propenoyl-CoA + NADPH + H+ (R00919, EC 1.3.1.-). Catalysed by acrylyl-CoA reductase (NADPH): CP162_08315.
Propanoyl-CoA <=> (S)-Methylmalonyl-CoA. ATP + Propanoyl-CoA + HCO3- <=> ADP + Orthophosphate + (S)-Methylmalonyl-CoA (R01859, EC 6.4.1.3). Catalysed by acetyl-CoA/propionyl-CoA/long-chain acyl-CoA carboxylase, biotin carboxylase, biotin carboxyl carrier protein: CP162_02605; propionyl-CoA/long-chain acyl-CoA carboxylase carboxyl transferase subunit: CP162_02650, CP162_02655; acyl-CoA carboxylase epsilon subunit: CP162_02645.
(S)-Methylmalonyl-CoA <=> (R)-Methylmalonyl-CoA. (R)-Methylmalonyl-CoA <=> (S)-Methylmalonyl-CoA (R02765, EC 5.1.99.1). Catalysed by methylmalonyl-CoA/ethylmalonyl-CoA epimerase: mce (CP162_06820).
(R)-Methylmalonyl-CoA <=> Succinyl-CoA (R00833, EC 5.4.99.2). Catalysed by methylmalonyl-CoA mutase: CP162_05745, scpA (CP162_05750).
(2S)-Ethylmalonyl-CoA <=> (2R)-Ethylmalonyl-CoA (R09979, EC 5.1.99.1). Catalysed by methylmalonyl-CoA/ethylmalonyl-CoA epimerase: mce.
Oxaloacetate + Acetyl-CoA <=> Citrate. Citrate + CoA <=> Acetyl-CoA + H2O + Oxaloacetate (R00351, EC 2.3.3.1). Catalysed by citrate synthase: CP162_03070.
Isocitrate <=> Oxalosuccinate. Isocitrate + NADP+ <=> Oxalosuccinate + NADPH + H+ (R01899, EC 1.1.1.42). Catalysed by isocitrate dehydrogenase: CP162_02505.
Oxalosuccinate <=> 2-Oxoglutarate. Oxalosuccinate <=> 2-Oxoglutarate + CO2 (R00268, EC 1.1.1.42). Catalysed by isocitrate dehydrogenase: CP162_02505.
2-Oxoglutarate <=> L-Glutamate. L-Glutamate + NADP+ + H2O <=> 2-Oxoglutarate + Ammonia + NADPH + H+ (R00248, EC 1.4.1.4). Catalysed by glutamate dehydrogenase (NADP+): CP162_04355.
5-Oxopentanoate <=> Glutarate. 5-Oxopentanoate + NAD+ + H2O <=> Glutarate + NADH + H+ (R02401, EC 1.2.1.20). Catalysed by succinate-semialdehyde dehydrogenase / glutarate-semialdehyde dehydrogenase: CP162_03275, CP162_09980.
Glycine <=> L-Serine. 5,10-Methylenetetrahydrofolate + Glycine + H2O <=> Tetrahydrofolate + L-Serine (R00945, EC 2.1.2.1). Catalysed by glycine hydroxymethyltransferase: CP162_03715.
D-Glycerate <=> 2-Phospho-D-glycerate. D-Glycerate + ATP <=> 2-Phospho-D-glycerate + ADP (R08572, EC 2.7.1.165). Catalysed by glycerate 2-kinase: CP162_04350.
2-Phospho-D-glycerate <=> Phosphoenolpyruvate. 2-Phospho-D-glycerate <=> Phosphoenolpyruvate + H2O (R00658, EC 4.2.1.11). Catalysed by enolase 1/2/3: CP162_03640.
Formate + Tetrahydrofolate <=> 10-Formyltetrahydrofolate. Tetrahydrofolate + Formate + ATP <=> ADP + Orthophosphate + 10-Formyltetrahydrofolate (R00943, EC 6.3.4.3). Catalysed by formate--tetrahydrofolate ligase: CP162_05870.
10-Formyltetrahydrofolate <=> 5,10-Methenyltetrahydrofolate. 5,10-Methenyltetrahydrofolate + H2O <=> 10-Formyltetrahydrofolate + H+ (R01655, EC 3.5.4.9). Catalysed by methylenetetrahydrofolate dehydrogenase (NADP+) / methenyltetrahydrofolate cyclohydrolase: CP162_02450.
5,10-Methenyltetrahydrofolate <=> 5,10-Methylenetetrahydrofolate. 5,10-Methylenetetrahydrofolate + NADP+ <=> 5,10-Methenyltetrahydrofolate + NADPH (R01220, EC 1.5.1.5). Catalysed by methylenetetrahydrofolate dehydrogenase (NADP+) / methenyltetrahydrofolate cyclohydrolase: CP162_02450.
5,10-Methylenetetrahydrofolate <=> 5-Methyltetrahydrofolate. 5-Methyltetrahydrofolate + NAD+ <=> 5,10-Methylenetetrahydrofolate + NADH + H+ (R07168, EC 1.5.1.54). Catalysed by methylenetetrahydrofolate reductase (NADH): CP162_04025.
(2R)-3-Sulfolactate <=> 3-Sulfopyruvate. (2R)-3-Sulfolactate + NAD+ <=> 3-Sulfopyruvate + NADH + H+ (R07136, EC 1.1.1.37). Catalysed by malate dehydrogenase: CP162_08130.
L-Aspartate <=> 4-Phospho-L-aspartate. ATP + L-Aspartate <=> ADP + 4-Phospho-L-aspartate (R00480, EC 2.7.2.4). Catalysed by aspartate kinase: CP162_01000.
4-Phospho-L-aspartate <=> L-Aspartate 4-semialdehyde. L-Aspartate 4-semialdehyde + Orthophosphate + NADP+ <=> 4-Phospho-L-aspartate + NADPH + H+ (R02291, EC 1.2.1.11). Catalysed by aspartate-semialdehyde dehydrogenase: CP162_01010.
Ascorbate <=> L-Ascorbate 6-phosphate. Protein N(pi)-phospho-L-histidine + Ascorbate <=> Protein histidine + L-Ascorbate 6-phosphate (R07671, EC 2.7.1.194). Catalysed by ascorbate PTS system EIIC component: CP162_00500.
D-Fructose 6-phosphate <=> D-Fructose 1,6-bisphosphate. ATP + D-Fructose 6-phosphate <=> ADP + D-Fructose 1,6-bisphosphate (R00756, EC 2.7.1.11). Catalysed by ATP-dependent phosphofructokinase / diphosphate-dependent phosphofructokinase: CP162_06695.
Acetaldehyde <=> Acetate. Acetaldehyde + NADP+ + H2O <=> Acetate + NADPH + H+ (R00711, EC 1.2.1.-). Catalysed by aldehyde dehydrogenase: CP162_09775.
Succinate <=> Succinyl-CoA. Succinyl-CoA + Acetate <=> Acetyl-CoA + Succinate (R10343, EC 2.8.3.18). Catalysed by succinyl-CoA:acetate CoA-transferase: CP162_08845.
Pyruvate <=> Phosphoenolpyruvate. ATP + Pyruvate <=> ADP + Phosphoenolpyruvate (R00200, EC 2.7.1.40). Catalysed by pyruvate kinase: pyk (CP162_04315).
Pyruvate <=> Acetyl-CoA. Pyruvate + CoA + NAD+ <=> Acetyl-CoA + CO2 + NADH + H+ (R00209, EC 1.2.1.104). Catalysed by pyruvate dehydrogenase E1 component: aceE (CP162_07660); dihydrolipoyl dehydrogenase: lpdA (CP162_01330); pyruvate dehydrogenase E2 component (dihydrolipoyllysine-residue acetyltransferase): sucB (CP162_03885).
Pyruvate <=> Acetyl-CoA. Acetyl-CoA + Formate <=> CoA + Pyruvate (R00212, EC 2.3.1.54). Catalysed by formate C-acetyltransferase: pflB (CP162_01390).
Succinate semialdehyde <=> Succinate. Succinate semialdehyde + NAD+ + H2O <=> Succinate + NADH + H+ (R00713, EC 1.2.1.16). Catalysed by succinate-semialdehyde dehydrogenase / glutarate-semialdehyde dehydrogenase: CP162_03275, CP162_09980.
Succinate semialdehyde <=> Succinate. Succinate semialdehyde + NADP+ + H2O <=> Succinate + NADPH + H+ (R00714, EC 1.2.1.16, 1.2.1.79). Catalysed by succinate-semialdehyde dehydrogenase / glutarate-semialdehyde dehydrogenase: CP162_03275, CP162_09980.
Oxaloacetate <=> Phosphoenolpyruvate. GTP + Oxaloacetate <=> GDP + Phosphoenolpyruvate + CO2 (R00431, EC 4.1.1.32). Catalysed by phosphoenolpyruvate carboxykinase (GTP): CP162_10030.
Oxaloacetate <=> Phosphoenolpyruvate. ITP + Oxaloacetate <=> IDP + Phosphoenolpyruvate + CO2 (R00726, EC 4.1.1.32). Catalysed by phosphoenolpyruvate carboxykinase (GTP): CP162_10030.
2-Oxoglutarate <=> Succinyl-CoA. 2-Oxoglutarate + CoA + NAD+ <=> Succinyl-CoA + CO2 + NADH + H+ (R08549, EC 1.2.1.105). Catalysed by dihydrolipoyl dehydrogenase: lpdA; multifunctional 2-oxoglutarate metabolism enzyme: CP162_07105.
L-Glutamate <=> L-Glutamyl-tRNA(Glu). tRNA(Glu) + L-Glutamate + ATP <=> L-Glutamyl-tRNA(Glu) + Diphosphate + AMP (R05578, EC 6.1.1.17). Catalysed by glutamyl-tRNA synthetase: CP162_00835, CP162_06580.
L-Glutamyl-tRNA(Glu) <=> (S)-4-Amino-5-oxopentanoate. L-Glutamyl-tRNA(Glu) + NADPH + H+ <=> (S)-4-Amino-5-oxopentanoate + tRNA(Glu) + NADP+ (R04109, EC 1.2.1.70). Catalysed by glutamyl-tRNA reductase: CP162_01490.
(S)-4-Amino-5-oxopentanoate <=> 5-Aminolevulinate. 5-Aminolevulinate <=> (S)-4-Amino-5-oxopentanoate (R02272, EC 5.4.3.8). Catalysed by glutamate-1-semialdehyde 2,1-aminomutase: hemL (CP162_01535).
5-Aminolevulinate <=> Porphobilinogen. 2 5-Aminolevulinate <=> Porphobilinogen + 2 H2O (R00036, EC 4.2.1.24). Catalysed by porphobilinogen synthase: hemB (CP162_01505).
Porphobilinogen <=> Hydroxymethylbilane. 4 Porphobilinogen + H2O <=> Hydroxymethylbilane + 4 Ammonia (R00084, EC 2.5.1.61). Catalysed by hydroxymethylbilane synthase: hemC (CP162_01495).
Hydroxymethylbilane <=> Uroporphyrinogen III. Hydroxymethylbilane <=> Uroporphyrinogen III + H2O (R03165, EC 4.2.1.75). Catalysed by uroporphyrinogen III methyltransferase / synthase: CP162_01500.
Uroporphyrinogen III <=> Precorrin 2. 2 S-Adenosyl-L-methionine + Uroporphyrinogen III <=> 2 S-Adenosyl-L-homocysteine + Precorrin 2 (R03194, EC 2.1.1.107). Catalysed by uroporphyrin-III C-methyltransferase: cobA (CP162_04640); uroporphyrinogen III methyltransferase / synthase: CP162_01500.
3-Phospho-D-glycerate <=> 3-Phosphonooxypyruvate. 3-Phospho-D-glycerate + NAD+ <=> 3-Phosphonooxypyruvate + NADH + H+ (R01513, EC 1.1.1.95). Catalysed by D-3-phosphoglycerate dehydrogenase / 2-oxoglutarate reductase: CP162_06615.
D-Fructose 6-phosphate <=> D-Fructose 1,6-bisphosphate. Diphosphate + D-Fructose 6-phosphate <=> Orthophosphate + D-Fructose 1,6-bisphosphate (R00764, EC 2.7.1.90). Catalysed by ATP-dependent phosphofructokinase / diphosphate-dependent phosphofructokinase: CP162_06695.
D-Ribose 5-phosphate <=> 5-Phospho-alpha-D-ribose 1-diphosphate. ATP + D-Ribose 5-phosphate <=> AMP + 5-Phospho-alpha-D-ribose 1-diphosphate (R01049, EC 2.7.6.1). Catalysed by ribose-phosphate pyrophosphokinase: CP162_03595.
L-Serine <=> O-Acetyl-L-serine. L-Serine + Acetyl-CoA <=> O-Acetyl-L-serine + CoA (R00586, EC 2.3.1.30). Catalysed by serine O-acetyltransferase: cysE (CP162_08785).
Hydrogen sulfide + O-Acetyl-L-serine <=> Acetate + L-Cysteine. O-Acetyl-L-serine + Hydrogen sulfide <=> L-Cysteine + Acetate (R00897, EC 2.5.1.47). Catalysed by cysteine synthase: cysK (CP162_08780).
L-Serine <=> 5,10-Methylenetetrahydromethanopterin. L-Serine + 5,6,7,8-Tetrahydromethanopterin <=> 5,10-Methylenetetrahydromethanopterin + Glycine + H2O (R09099, EC 2.1.2.1). Catalysed by glycine hydroxymethyltransferase: CP162_03715.
2-Phospho-D-glycerate <=> 3-Phospho-D-glycerate (R01518, EC 5.4.2.11). Catalysed by 2,3-bisphosphoglycerate-dependent phosphoglycerate mutase: CP162_01420.
alpha-D-Glucose 6-phosphate <=> beta-D-Fructose 6-phosphate (R02740, EC 5.3.1.9). Catalysed by glucose-6-phosphate isomerase: CP162_03270.
3-Fumarylpyruvate <=> Fumarate + Pyruvate. 3-Fumarylpyruvate + H2O <=> Fumarate + Pyruvate (R01085, EC 3.7.1.5). Catalysed by acylpyruvate hydrolase: CP162_00915.
D-Gluconic acid <=> 6-Phospho-D-gluconate. ATP + D-Gluconic acid <=> ADP + 6-Phospho-D-gluconate (R01737, EC 2.7.1.12). Catalysed by gluconokinase: CP162_00845.
L-Aspartate 4-semialdehyde <=> (2S,4S)-4-Hydroxy-2,3,4,5-tetrahydrodipicolinate. L-Aspartate 4-semialdehyde + Pyruvate <=> (2S,4S)-4-Hydroxy-2,3,4,5-tetrahydrodipicolinate + H2O (R10147, EC 4.3.3.7). Catalysed by 4-hydroxy-tetrahydrodipicolinate synthase: dapA (CP162_04740), CP162_08335, CP162_10650.
Urea <=> HCO3- + Ammonia. Urea + 2 H2O <=> HCO3- + 2 Ammonia (R13420, EC 3.5.1.5). Catalysed by urease subunit alpha: ureC (CP162_09910); urease subunit beta: CP162_09915; urease subunit gamma: CP162_09920.
Ammonia <=> L-Glutamine. ATP + L-Glutamate + Ammonia <=> ADP + Orthophosphate + L-Glutamine (R00253, EC 6.3.1.2). Catalysed by glutamine synthetase: glnA (CP162_03840), CP162_07575.
3'-Phosphoadenylyl sulfate <=> Adenylyl sulfate. 3'-Phosphoadenylyl sulfate + H2O <=> Adenylyl sulfate + Orthophosphate (R00508, EC 3.1.3.7). Catalysed by 3'(2'), 5'-bisphosphate nucleotidase: CP162_03215.
Thiosulfate <=> Sulfite. Thiosulfate + Cyanide ion <=> Sulfite + Thiocyanate (R01931, EC 2.8.1.1). Catalysed by thiosulfate/3-mercaptopyruvate sulfurtransferase: CP162_02610, CP162_09650.
D-Glucose 1-phosphate <=> UDP-glucose. UTP + D-Glucose 1-phosphate <=> Diphosphate + UDP-glucose (R00289, EC 2.7.7.9). Catalysed by UTP--glucose-1-phosphate uridylyltransferase: CP162_03415.
UDP-glucose <=> UDP-glucuronate. UDP-glucose + H2O + 2 NAD+ <=> UDP-glucuronate + 2 NADH + 2 H+ (R00286, EC 1.1.1.22). Catalysed by UDPglucose 6-dehydrogenase: CP162_09965.
O-Phospho-L-serine <=> L-Serine. O-Phospho-L-serine + H2O <=> L-Serine + Orthophosphate (R00582, EC 3.1.3.3). Catalysed by phosphoserine phosphatase: serB (CP162_08500).
D-Fructose 1-phosphate <=> Glycerone phosphate. D-Fructose 1-phosphate <=> Glycerone phosphate + D-Glyceraldehyde (R02568, EC 4.1.2.13). Catalysed by fructose-bisphosphate aldolase, class II: fbaA.
alpha-D-Glucose <=> beta-D-Glucose (R01602, EC 5.1.3.3). Catalysed by aldose 1-epimerase: CP162_07065.
beta-D-Glucose <=> beta-D-Glucose 6-phosphate. ATP + beta-D-Glucose <=> ADP + beta-D-Glucose 6-phosphate (R01600, EC 2.7.1.2). Catalysed by glucokinase: CP162_03980, CP162_10620.
beta-D-Glucose <=> beta-D-Glucose 6-phosphate. Polyphosphate + beta-D-Glucose <=> Polyphosphate + beta-D-Glucose 6-phosphate (R02187, EC 2.7.1.63). Catalysed by polyphosphate glucokinase: CP162_05030.
alpha-D-Glucose <=> alpha-D-Glucose 6-phosphate. ATP + alpha-D-Glucose <=> ADP + alpha-D-Glucose 6-phosphate (R01786, EC 2.7.1.2). Catalysed by glucokinase: CP162_03980, CP162_10620.
alpha-D-Glucose <=> alpha-D-Glucose 6-phosphate. Polyphosphate + alpha-D-Glucose <=> Polyphosphate + alpha-D-Glucose 6-phosphate (R02189, EC 2.7.1.63). Catalysed by polyphosphate glucokinase: CP162_05030.
D-Glucose 1-phosphate <=> alpha-D-Glucose 6-phosphate (R00959, EC 5.4.2.2). Catalysed by phosphoglucomutase: CP162_08715.
Benzoyl phosphate <=> Benzoate. Benzoyl phosphate + H2O <=> Benzoate + Orthophosphate (R01421, EC 3.6.1.7). Catalysed by acylphosphatase: CP162_04395.
L-Homoserine <=> O-Phospho-L-homoserine. ATP + L-Homoserine <=> ADP + O-Phospho-L-homoserine (R01771, EC 2.7.1.39). Catalysed by homoserine kinase: CP162_06920.
O-Phospho-L-homoserine <=> L-Threonine. O-Phospho-L-homoserine + H2O <=> L-Threonine + Orthophosphate (R01466, EC 4.2.3.1). Catalysed by threonine synthase: CP162_07550.
L-Homoserine <=> L-Aspartate 4-semialdehyde. L-Homoserine + NAD+ <=> L-Aspartate 4-semialdehyde + NADH + H+ (R01773, EC 1.1.1.3). Catalysed by homoserine dehydrogenase: CP162_06925.
L-Homoserine <=> L-Aspartate 4-semialdehyde. L-Homoserine + NADP+ <=> L-Aspartate 4-semialdehyde + NADPH + H+ (R01775, EC 1.1.1.3). Catalysed by homoserine dehydrogenase: CP162_06925.
L-Homoserine <=> O-Succinyl-L-homoserine. Succinyl-CoA + L-Homoserine <=> CoA + O-Succinyl-L-homoserine (R01777, EC 2.3.1.46). Catalysed by homoserine O-acetyltransferase/O-succinyltransferase: CP162_02465.
(S)-Lactate <=> Pyruvate. (S)-Lactate + NAD+ <=> Pyruvate + NADH + H+ (R00703, EC 1.1.1.27). Catalysed by L-lactate dehydrogenase: CP162_01640, CP162_10280.
N-Succinyl-LL-2,6-diaminoheptanedioate <=> LL-2,6-Diaminoheptanedioate. N-Succinyl-LL-2,6-diaminoheptanedioate + H2O <=> Succinate + LL-2,6-Diaminoheptanedioate (R02734, EC 3.5.1.18). Catalysed by succinyl-diaminopimelate desuccinylase: CP162_07200.
LL-2,6-Diaminoheptanedioate <=> meso-2,6-Diaminoheptanedioate (R02735, EC 5.1.1.7). Catalysed by diaminopimelate epimerase: CP162_04850.
meso-2,6-Diaminoheptanedioate <=> L-Lysine. meso-2,6-Diaminoheptanedioate <=> L-Lysine + CO2 (R00451, EC 4.1.1.20). Catalysed by diaminopimelate decarboxylase: CP162_03145, lysA (CP162_06930).
D-Allose 6-phosphate <=> D-Allulose 6-phosphate (R09030, EC 5.3.1.6). Catalysed by ribose 5-phosphate isomerase B: CP162_08190.
O-Phospho-L-serine <=> 3-Phosphonooxypyruvate. O-Phospho-L-serine + 2-Oxoglutarate <=> 3-Phosphonooxypyruvate + L-Glutamate (R04173, EC 2.6.1.52). Catalysed by phosphoserine aminotransferase: serC (CP162_03065).
2,3,4,5-Tetrahydrodipicolinate <=> (2S,4S)-4-Hydroxy-2,3,4,5-tetrahydrodipicolinate. 2,3,4,5-Tetrahydrodipicolinate + NAD+ + H2O <=> (2S,4S)-4-Hydroxy-2,3,4,5-tetrahydrodipicolinate + NADH + H+ (R04198, EC 1.17.1.8). Catalysed by 4-hydroxy-tetrahydrodipicolinate reductase: CP162_04730.
2,3,4,5-Tetrahydrodipicolinate <=> (2S,4S)-4-Hydroxy-2,3,4,5-tetrahydrodipicolinate. 2,3,4,5-Tetrahydrodipicolinate + NADP+ + H2O <=> (2S,4S)-4-Hydroxy-2,3,4,5-tetrahydrodipicolinate + NADPH + H+ (R04199, EC 1.17.1.8). Catalysed by 4-hydroxy-tetrahydrodipicolinate reductase: CP162_04730.
2,3,4,5-Tetrahydrodipicolinate <=> N-Succinyl-2-L-amino-6-oxoheptanedioate. Succinyl-CoA + 2,3,4,5-Tetrahydrodipicolinate + H2O <=> CoA + N-Succinyl-2-L-amino-6-oxoheptanedioate (R04365, EC 2.3.1.117). Catalysed by 2,3,4,5-tetrahydropyridine-2,6-dicarboxylate N-succinyltransferase: CP162_07205, dapD (CP162_07215).
N-Succinyl-LL-2,6-diaminoheptanedioate <=> N-Succinyl-2-L-amino-6-oxoheptanedioate. N-Succinyl-LL-2,6-diaminoheptanedioate + 2-Oxoglutarate <=> N-Succinyl-2-L-amino-6-oxoheptanedioate + L-Glutamate (R04475, EC 2.6.1.17). Catalysed by acetylornithine/N-succinyldiaminopimelate aminotransferase: CP162_06320; N-succinyldiaminopimelate aminotransferase: CP162_07405.
Trinitrotoluene <=> 4-Hydroxylamino-2,6-dinitrotoluene. Trinitrotoluene + 2 NADPH + 2 H+ <=> 4-Hydroxylamino-2,6-dinitrotoluene + 2 NADP+ + H2O (R08014, EC 1.-.-.-). Catalysed by N-ethylmaleimide reductase: CP162_01705.
Trinitrotoluene <=> 4-Hydroxylamino-2,6-dinitrotoluene. Trinitrotoluene + 2 NADH + 2 H+ <=> 4-Hydroxylamino-2,6-dinitrotoluene + 2 NAD+ + H2O (R08017, EC 1.-.-.-). Catalysed by N-ethylmaleimide reductase: CP162_01705.
Trinitrotoluene <=> 2-Hydroxylamino-4,6-dinitrotoluene. Trinitrotoluene + 2 NADH + 2 H+ <=> 2-Hydroxylamino-4,6-dinitrotoluene + 2 NAD+ + H2O (R08042, EC 1.-.-.-). Catalysed by N-ethylmaleimide reductase: CP162_01705.
Methanesulfonic acid <=> Sulfite. Methanesulfonic acid + Reduced FMN + Oxygen <=> FMN + Sulfite + H2O + Formaldehyde (R10206, EC 1.14.14.34, 1.14.14.5). Catalysed by FMN reductase: CP162_04875, CP162_05295.

Name of this pathway: Microbial metabolism in diverse environments - Corynebacterium pseudotuberculosis Cp162
KEGG pathway cou01120
Class: Pathway map

Modules complete in this genome:
Pentose phosphate pathway (Pentose phosphate cycle) (M00004)
Pentose phosphate pathway, oxidative phase, glucose-6P => ribulose-5P (M00006)
Pentose phosphate pathway, non-oxidative phase, fructose-6P => ribose-5P (M00007)
Dissimilatory nitrate reduction, nitrate => ammonia (M00530)
Phosphate acetyltransferase-acetate kinase pathway, acetyl-CoA => acetate (M00579)
CAM (Crassulacean acid metabolism), dark (M00168)
